Alternate Carbon and Nitrogen source, Amines and Polyamines Metabolism in Burkholderia gladioli
Subsystem of Burkholderia.gladioli_2_model (LanCong07/maize), a genome-scale metabolic model of Burkholderia gladioli. It holds 6 reactions and 2 genes.
The model file names no subsystems; reactions are grouped by the subsystem or pathway that their identifiers have in BiGG, VMH, KEGG or MetaCyc, so a group may be only a fragment of its pathway.

1. Creatinine iminohydrolase (CRTNIH)
   Creatinine + H2O + H+ => N Methylhydantoin + Ammonium  (cytosol)

2. N methylhydantoinase  ATP hydrolysing (NMTHDA)
   ATP + 2 H2O + N Methylhydantoin => N Carbamoylsarcosine + ADP + 2 H+ + Phosphate  (cytosol)

3. N carbamoylsarcosine amidohydrolase (CARBSARAH)
   N Carbamoylsarcosine + H2O + 2 H+ => CO2 + Ammonium + Sarcosine  (cytosol)

4. Dimethylglycine dehydrogenase (DMGDH2)
   N,N-Dimethylglycine + H2O + Nicotinamide adenine dinucleotide <=> Formaldehyde + H+ + Nicotinamide adenine dinucleotide - reduced + Sarcosine  (cytosol)

5. Sarcosine oxidase  tetrahydrofolate dependent (SARCOX2)
   O2 + Sarcosine + 5,6,7,8-Tetrahydrofolate => Glycine + Hydrogen peroxide + 5,10-Methylenetetrahydrofolate  (cytosol)
   Genes: bin1_SPAdes_re_assembly_contigs_fa_29

6. Glycine betaine demethylase (GBDM)
   Glycine betaine + H2O + O2 => N,N-Dimethylglycine + Formaldehyde + Hydrogen peroxide  (cytosol)
   Genes: bin1_SPAdes_re_assembly_contigs_fa_12

Genes: bin1_SPAdes_re_assembly_contigs_fa_12, bin1_SPAdes_re_assembly_contigs_fa_29